Model Exported from COBRA Toolbox (emilpaulitz/PCM): phosphatidylglycerol synthesis, chloroplast
Organism: an organism or community that the file does not name
6 reactions and 6 genes.

reaction | equation | compartment | EC | gene rule | PMID
FAD4_EXP_1: palmitoyl-glycerolipid 3-E-desaturase | O2, oxygen [chloroplast] + 2 H+, proton [chloroplast] + 2 Reduced ferredoxin [chloroplast] + [GP0401] PG(18:1(9Z)/16:0), prokaryotic [chloroplastMembrane] → 2 H2O, water [chloroplast] + 2 Oxidized ferredoxin [chloroplast] + [GP0401] PG(18:1(9Z)/16:1(3E)), prokaryotic [chloroplastMembrane] | several | 1.14.19.43 | ATZin9_2G23750 | -
PGPP_h: phosphatidylglycerol-phosphate phosphatase | H2O, water [chloroplast] + [GP0501] PGP(18:1(9Z)/16:0), prokaryotic [chloroplastMembrane] → Orthophosphate [chloroplast] + [GP0401] PG(18:1(9Z)/16:0), prokaryotic [chloroplastMembrane] | several | 3.1.3.27 | ATZin9_3G53880 | -
FAD4_EXP_2: palmitoyl-glycerolipid 3-E-desaturase | O2, oxygen [chloroplast] + 2 H+, proton [chloroplast] + 2 Reduced ferredoxin [chloroplast] + [GP0401] PG(18:1(9Z)/16:0), prokaryotic [chloroplastMembrane] → 2 H2O, water [chloroplast] + 2 Oxidized ferredoxin [chloroplast] + [GP0401] PG(18:1(9Z)/16:1(3E)), prokaryotic [chloroplastMembrane] | several | 1.14.19.43 | ATZin9_4G34450 | -
FAD6_h14: omega-6 fatty acid desaturase, chloroplastic | O2, oxygen [chloroplast] + 2 H+, proton [chloroplast] + 2 Reduced ferredoxin [chloroplast] + [GP0401] PG(18:1(9Z)/16:1(3E)), prokaryotic [chloroplastMembrane] → 2 H2O, water [chloroplast] + 2 Oxidized ferredoxin [chloroplast] + [GP0401] PG(18:2(9Z,12Z)/16:1(3E)), prokaryotic [chloroplastMembrane] | several | 1.14.19.23 | ATZin9_4G38430 | -
FAD7_8_h17_EXP_1: sn-2 acyl-lipid omega-3 desaturase, chloroplastic | O2, oxygen [chloroplast] + 2 H+, proton [chloroplast] + 2 Reduced ferredoxin [chloroplast] + [GP0401] PG(18:2(9Z,12Z)/16:1(3E)), prokaryotic [chloroplastMembrane] → 2 H2O, water [chloroplast] + 2 Oxidized ferredoxin [chloroplast] + [GP0401] PG(18:3(9Z,12Z,15Z)/16:1(3E)), prokaryotic [chloroplastMembrane] | several | 1.14.19.35 | ATZin9_3G20040 | -
FAD7_8_h17_EXP_2: sn-2 acyl-lipid omega-3 desaturase, chloroplastic | O2, oxygen [chloroplast] + 2 H+, proton [chloroplast] + 2 Reduced ferredoxin [chloroplast] + [GP0401] PG(18:2(9Z,12Z)/16:1(3E)), prokaryotic [chloroplastMembrane] → 2 H2O, water [chloroplast] + 2 Oxidized ferredoxin [chloroplast] + [GP0401] PG(18:3(9Z,12Z,15Z)/16:1(3E)), prokaryotic [chloroplastMembrane] | several | 1.14.19.35 | ATZin9_5G14350 | -

Genes: ATZin9_2G23750, ATZin9_4G34450, ATZin9_4G38430, ATZin9_3G20040, ATZin9_5G14350, ATZin9_3G53880